6-gingerol analog biosynthesis (engineered) in an organism or community that the file does not name
Subsystem of agita_genomic (mishakula-group/Dechloromonas_agitata_GSM), a genome-scale metabolic model of an organism or community that the file does not name. It holds 27 reactions and 3 genes.

1. Butanoate:CoA ligase (AMP-forming), EC 6.2.1.3
   ATP-c0 + CoA-c0 + Butyrate → PPi-c0 + H+-c0 + AMP-c0 + Butyryl-CoA-c0  (cytosol)
   Genes: NZ_KI912532_1_2278586_2280244 or NZ_KI912532_1_615450_613840

2. fatty-acid--CoA ligase (Iso-C16:1), EC 6.2.1.3
   ATP-c0 + CoA-c0 + Fatty acid (Iso-C16-c0 ⇌ PPi-c0 + H+-c0 + AMP-c0 + Iso-C16:1 CoA  (cytosol)
   Genes: NZ_KI912532_1_2278586_2280244 or NZ_KI912532_1_615450_613840

3. fatty-acid--CoA ligase (anteiso-C17:1), EC 6.2.1.3
   ATP-c0 + CoA-c0 + Fatty acid (Anteiso-C17-c0 ⇌ PPi-c0 + H+-c0 + AMP-c0 + Anteiso-C17:1 CoA  (cytosol)
   Genes: NZ_KI912532_1_2278586_2280244 or NZ_KI912532_1_615450_613840

4. fatty-acid--CoA ligase (Iso-C17:1), EC 6.2.1.3
   ATP-c0 + CoA-c0 + Fatty acid (Iso-C17-c0 ⇌ PPi-c0 + H+-c0 + AMP-c0 + Iso-C17:1 CoA  (cytosol)
   Genes: NZ_KI912532_1_2278586_2280244 or NZ_KI912532_1_615450_613840

5. acyl-CoA oxidase (octadecanoyl-CoA), peroxisomal, EC 1.3.3.6
   H+-c0 + O2-c0 + strcoa-c0 → H2O2-c0 + (2E)-Octadecenoyl-CoA-c0  (cytosol)
   Genes: NZ_KI912532_1_343137_344297

6. Palmitate:CoA ligase (AMP-forming), EC 6.2.1.3
   ATP-c0 + CoA-c0 + Palmitate-c0 → PPi-c0 + H+-c0 + AMP-c0 + Palmitoyl-CoA-c0  (cytosol)
   Genes: NZ_KI912532_1_2278586_2280244 or NZ_KI912532_1_615450_613840

7. acyl-CoA oxidase (hexadecanoyl-CoA), peroxisomal, EC 1.3.3.6
   O2-c0 + Palmitoyl-CoA-c0 → H2O2-c0 + (2E)-Hexadecenoyl-CoA-c0  (cytosol)
   Genes: NZ_KI912532_1_343137_344297

8. FACOAL170(anteiso), EC 6.2.1.3
   ATP-c0 + CoA-c0 + fa12 → PPi-c0 + AMP-c0 + fa12coa  (cytosol)
   Genes: NZ_KI912532_1_2278586_2280244 or NZ_KI912532_1_615450_613840

9. FACOAL170(ISO), EC 6.2.1.3
   ATP-c0 + CoA-c0 + fa11 → PPi-c0 + AMP-c0 + fa11coa  (cytosol)
   Genes: NZ_KI912532_1_2278586_2280244 or NZ_KI912532_1_615450_613840

10. acyl-coenzyme A ligase, EC 6.2.1.3
   ATP-c0 + CoA-c0 + Myristic acid → PPi-c0 + H+-c0 + AMP-c0 + Myristoyl-CoA-c0  (cytosol)
   Genes: NZ_KI912532_1_2278586_2280244 or NZ_KI912532_1_615450_613840

11. acyl-CoA oxidase, EC 1.3.3.6
   O2-c0 + Myristoyl-CoA-c0 → H2O2-c0 + (2E)-Tetradecenoyl-CoA-c0  (cytosol)
   Genes: NZ_KI912532_1_343137_344297

12. fatty-acid-CoA ligase (decanoate transport via vectoral Co-A coupling), EC 6.2.1.3
   ATP-c0 [cytosol] + CoA-c0 [cytosol] + H+-e0 [extracellular] + Decanoate [extracellular] → PPi-c0 [cytosol] + 2 H+-c0 [cytosol] + AMP-c0 [cytosol] + Decanoyl-CoA-c0 [cytosol]
   Genes: NZ_KI912532_1_2278586_2280244 or NZ_KI912532_1_615450_613840

13. acyl-CoA oxidase (decanoyl-CoA), peroxisomal, EC 1.3.3.6
   O2-c0 + Decanoyl-CoA-c0 → H2O2-c0 + (2E)-Decenoyl-CoA-c0  (cytosol)
   Genes: NZ_KI912532_1_343137_344297

14. fatty-acid-CoA ligase (dodecanoate transport via vectoral Co-A coupling), EC 6.2.1.3
   ATP-c0 [cytosol] + CoA-c0 [cytosol] + H+-e0 [extracellular] + ddca [extracellular] → PPi-c0 [cytosol] + 2 H+-c0 [cytosol] + AMP-c0 [cytosol] + Lauroyl-CoA-c0 [cytosol]
   Genes: NZ_KI912532_1_2278586_2280244 or NZ_KI912532_1_615450_613840

15. acyl-CoA oxidase (dodecanoyl-CoA), peroxisomal, EC 1.3.3.6
   O2-c0 + Lauroyl-CoA-c0 → H2O2-c0 + (2E)-Dodecenoyl-CoA-c0  (cytosol)
   Genes: NZ_KI912532_1_343137_344297

16. fatty-acid-CoA ligase (tetradecanoate transport via vectoral Co-A coupling), EC 6.2.1.3
   ATP-c0 [cytosol] + CoA-c0 [cytosol] + H+-e0 [extracellular] + Myristic acid [extracellular] → PPi-c0 [cytosol] + 2 H+-c0 [cytosol] + AMP-c0 [cytosol] + Myristoyl-CoA-c0 [cytosol]
   Genes: NZ_KI912532_1_2278586_2280244 or NZ_KI912532_1_615450_613840

17. fatty-acid-CoA ligase (tetradecenoate transport via vectoral Co-A coupling), EC 6.2.1.3
   ATP-c0 [cytosol] + CoA-c0 [cytosol] + H+-e0 [extracellular] + tetradecenoate [extracellular] → PPi-c0 [cytosol] + H+-c0 [cytosol] + AMP-c0 [cytosol] + Tetradecenoyl-CoA [cytosol]
   Genes: NZ_KI912532_1_2278586_2280244 or NZ_KI912532_1_615450_613840

18. fatty-acid-CoA ligase (hexadecanoate transport via vectoral Co-A coupling), EC 6.2.1.3
   ATP-c0 [cytosol] + CoA-c0 [cytosol] + H+-e0 [extracellular] + Palmitate-e0 [extracellular] → PPi-c0 [cytosol] + 2 H+-c0 [cytosol] + AMP-c0 [cytosol] + Palmitoyl-CoA-c0 [cytosol]
   Genes: NZ_KI912532_1_2278586_2280244 or NZ_KI912532_1_615450_613840

19. fatty-acid-CoA ligase (hexadecenoate transport via vectoral Co-A coupling), EC 6.2.1.3
   ATP-c0 [cytosol] + CoA-c0 [cytosol] + H+-e0 [extracellular] + hexadecenoate [extracellular] → PPi-c0 [cytosol] + H+-c0 [cytosol] + AMP-c0 [cytosol] + Hexadecenoyl-CoA [cytosol]
   Genes: NZ_KI912532_1_2278586_2280244 or NZ_KI912532_1_615450_613840

20. fatty-acid-CoA ligase (octadecanoate transport via vectoral Co-A coupling), EC 6.2.1.3
   ATP-c0 [cytosol] + CoA-c0 [cytosol] + H+-e0 [extracellular] + ocdca-e0 [extracellular] → PPi-c0 [cytosol] + 2 H+-c0 [cytosol] + AMP-c0 [cytosol] + strcoa-c0 [cytosol]
   Genes: NZ_KI912532_1_2278586_2280244 or NZ_KI912532_1_615450_613840

21. fatty-acid-CoA ligase (octadecenoate transport via vectoral Co-A coupling), EC 6.2.1.3
   ATP-c0 [cytosol] + CoA-c0 [cytosol] + H+-e0 [extracellular] + octadecenoate [extracellular] → PPi-c0 [cytosol] + H+-c0 [cytosol] + AMP-c0 [cytosol] + Octadecenoyl-CoA [cytosol]
   Genes: NZ_KI912532_1_2278586_2280244 or NZ_KI912532_1_615450_613840

22. fatty-acid-CoA ligase (hexanoate transport via vectoral Co-A coupling), EC 6.2.1.3
   ATP-c0 [cytosol] + CoA-c0 [cytosol] + H+-e0 [extracellular] + Hexanoate-e0 [extracellular] → PPi-c0 [cytosol] + 2 H+-c0 [cytosol] + AMP-c0 [cytosol] + Hexanoyl-CoA [cytosol]
   Genes: NZ_KI912532_1_2278586_2280244 or NZ_KI912532_1_615450_613840

23. fatty-acid-CoA ligase (octanoate transport via vectoral Co-A coupling), EC 6.2.1.3
   ATP-c0 [cytosol] + CoA-c0 [cytosol] + H+-e0 [extracellular] + octanoate-e0 [extracellular] → PPi-c0 [cytosol] + 2 H+-c0 [cytosol] + AMP-c0 [cytosol] + Octanoyl-CoA-c0 [cytosol]
   Genes: NZ_KI912532_1_2278586_2280244 or NZ_KI912532_1_615450_613840

24. octanoyl-CoA ligase, EC 6.2.1.3
   ATP-c0 + CoA-c0 + octanoate-c0 → PPi-c0 + H+-c0 + AMP-c0 + Octanoyl-CoA-c0  (cytosol)
   Genes: NZ_KI912532_1_2278586_2280244 or NZ_KI912532_1_615450_613840

25. acyl-coenzyme A ligase, EC 6.2.1.3
   ATP-c0 + CoA-c0 + ocdca-c0 → PPi-c0 + H+-c0 + AMP-c0 + strcoa-c0  (cytosol)
   Genes: NZ_KI912532_1_2278586_2280244 or NZ_KI912532_1_615450_613840

26. acyl-coenzyme A ligase, EC 6.2.1.3
   ATP-c0 + CoA-c0 + ddca → PPi-c0 + H+-c0 + AMP-c0 + Lauroyl-CoA-c0  (cytosol)
   Genes: NZ_KI912532_1_2278586_2280244 or NZ_KI912532_1_615450_613840

27. fatty-acid--CoA ligase (decanoate), peroxisomal, EC 6.2.1.3
   ATP-c0 + CoA-c0 + Decanoate → PPi-c0 + H+-c0 + AMP-c0 + Decanoyl-CoA-c0  (cytosol)
   Genes: NZ_KI912532_1_2278586_2280244 or NZ_KI912532_1_615450_613840